# Biosynthesis of secondary metabolites - Serratia quinivorans (part 1 of 3)
KEGG pathway squ01110
Organism: Serratia quinivorans (Prokaryotes > Bacteria > Enterobacteria > Serratia)
Derived from the reference map by orthology, which does not show that the pathway is active here.
Only part of this genome's gene assignments is listed here.
Class: Pathway map

Heme biosynthesis, plants and bacteria, glutamate => heme (module M00121, complete in this genome)
1) L-Glutamate <=> L-Glutamyl-tRNA(Glu). tRNA(Glu) + L-Glutamate + ATP <=> L-Glutamyl-tRNA(Glu) + Diphosphate + AMP (R05578, EC 6.1.1.17). Catalysed by glutamyl-tRNA synthetase: gltX (E4343_23640).
2) L-Glutamyl-tRNA(Glu) <=> (S)-4-Amino-5-oxopentanoate. L-Glutamyl-tRNA(Glu) + NADPH + H+ <=> (S)-4-Amino-5-oxopentanoate + tRNA(Glu) + NADP+ (R04109, EC 1.2.1.70). Catalysed by glutamyl-tRNA reductase: hemA (E4343_06195).
3) (S)-4-Amino-5-oxopentanoate <=> 5-Aminolevulinate. 5-Aminolevulinate <=> (S)-4-Amino-5-oxopentanoate (R02272, EC 5.4.3.8). Catalysed by glutamate-1-semialdehyde 2,1-aminomutase: hemL (E4343_12690).
4) 5-Aminolevulinate <=> Porphobilinogen. 2 5-Aminolevulinate <=> Porphobilinogen + 2 H2O (R00036, EC 4.2.1.24). Catalysed by porphobilinogen synthase: hemB (E4343_14985).
5) Porphobilinogen <=> Hydroxymethylbilane. 4 Porphobilinogen + H2O <=> Hydroxymethylbilane + 4 Ammonia (R00084, EC 2.5.1.61). Catalysed by hydroxymethylbilane synthase: hemC (E4343_15380).
6) Hydroxymethylbilane <=> Uroporphyrinogen III. Hydroxymethylbilane <=> Uroporphyrinogen III + H2O (R03165, EC 4.2.1.75). Catalysed by uroporphyrinogen-III synthase: hemD (E4343_15385).
7) Uroporphyrinogen III <=> Coproporphyrinogen III. Uroporphyrinogen III <=> Coproporphyrinogen III + 4 CO2 (R03197, EC 4.1.1.37). Catalysed by uroporphyrinogen decarboxylase: hemE (E4343_14770).
8) Coproporphyrinogen III <=> Protoporphyrinogen IX. Coproporphyrinogen III + Oxygen <=> Protoporphyrinogen IX + 2 CO2 + 2 H2O (R03220, EC 1.3.3.3). Catalysed by coproporphyrinogen III oxidase: hemF (E4343_23375). Alternatively: Coproporphyrinogen III + 2 S-Adenosyl-L-methionine <=> Protoporphyrinogen IX + 2 CO2 + 2 L-Methionine + 2 5'-Deoxyadenosine (R06895, EC 1.3.98.3). Catalysed by oxygen-independent coproporphyrinogen III oxidase: hemN (E4343_16435).
9) Protoporphyrinogen IX <=> Protoporphyrin. Protoporphyrinogen IX + 3 Quinone <=> Protoporphyrin + 3 Hydroquinone (R09489, EC 1.3.5.3). Catalysed by menaquinone-dependent protoporphyrinogen oxidase: hemG (E4343_14930).
10) Protoporphyrin <=> Heme. Protoporphyrin + Fe2+ <=> Heme + 2 H+ (R00310, EC 4.98.1.1). Catalysed by protoporphyrin/coproporphyrin ferrochelatase: E4343_10730.

Valine/isoleucine biosynthesis, pyruvate => valine / 2-oxobutanoate => isoleucine (module M00019, complete in this genome)
1) Pyruvate <=> (S)-2-Acetolactate. (S)-2-Acetolactate + CO2 <=> 2 Pyruvate (R00226, EC 2.2.1.6). Catalysed by acetolactate synthase I/II/III large subunit: ilvI (E4343_12860), ilvB (E4343_12940), E4343_17045, E4343_20610, alsS (E4343_23540), E4343_24295; acetolactate synthase I/III small subunit: ilvN (E4343_12855), E4343_12945; acetolactate synthase II small subunit: ilvM (E4343_17050).
2) (S)-2-Acetolactate <=> 3-Hydroxy-3-methyl-2-oxobutanoic acid (R05071, EC 1.1.1.86). Catalysed by ketol-acid reductoisomerase: ilvC (E4343_17090).
3) 3-Hydroxy-3-methyl-2-oxobutanoic acid <=> (R)-2,3-Dihydroxy-3-methylbutanoate. (R)-2,3-Dihydroxy-3-methylbutanoate + NADP+ <=> 3-Hydroxy-3-methyl-2-oxobutanoic acid + NADPH + H+ (R04440, EC 1.1.1.86). Catalysed by ketol-acid reductoisomerase: ilvC.
Alternative to steps 2-3: (S)-2-Acetolactate => (R)-2,3-Dihydroxy-3-methylbutanoate. (R)-2,3-Dihydroxy-3-methylbutanoate + NADP+ <=> (S)-2-Acetolactate + NADPH + H+ (R04439, EC 1.1.1.86). Catalysed by ketol-acid reductoisomerase: ilvC.
4) (R)-2,3-Dihydroxy-3-methylbutanoate <=> 3-Methyl-2-oxobutanoic acid. (R)-2,3-Dihydroxy-3-methylbutanoate <=> 3-Methyl-2-oxobutanoic acid + H2O (R04441, EC 4.2.1.9). Catalysed by dihydroxy-acid dehydratase: ilvD (E4343_13075), ilvD (E4343_17060).
5) 3-Methyl-2-oxobutanoic acid <=> L-Valine. L-Valine + 2-Oxoglutarate <=> 3-Methyl-2-oxobutanoic acid + L-Glutamate (R01214, EC 2.6.1.42). Catalysed by branched-chain amino acid aminotransferase: E4343_17055.
6) New starting compound: 2-Oxobutanoate <=> (S)-2-Aceto-2-hydroxybutanoate. Pyruvate + 2-Oxobutanoate <=> (S)-2-Aceto-2-hydroxybutanoate + CO2 (R08648, EC 2.2.1.6). Catalysed by acetolactate synthase I/II/III large subunit: ilvI, ilvB, E4343_17045, E4343_20610, alsS, E4343_24295; acetolactate synthase I/III small subunit: ilvN, E4343_12945; acetolactate synthase II small subunit: ilvM.
7) (S)-2-Aceto-2-hydroxybutanoate <=> (R)-3-Hydroxy-3-methyl-2-oxopentanoate (R05069, EC 1.1.1.86). Catalysed by ketol-acid reductoisomerase: ilvC.
8) (R)-3-Hydroxy-3-methyl-2-oxopentanoate <=> (R)-2,3-Dihydroxy-3-methylpentanoate. (R)-2,3-Dihydroxy-3-methylpentanoate + NADP+ <=> (R)-3-Hydroxy-3-methyl-2-oxopentanoate + NADPH + H+ (R05068, EC 1.1.1.86). Catalysed by ketol-acid reductoisomerase: ilvC.
9) (R)-2,3-Dihydroxy-3-methylpentanoate <=> (S)-3-Methyl-2-oxopentanoic acid. (R)-2,3-Dihydroxy-3-methylpentanoate <=> (S)-3-Methyl-2-oxopentanoic acid + H2O (R05070, EC 4.2.1.9). Catalysed by dihydroxy-acid dehydratase: ilvD.
10) (S)-3-Methyl-2-oxopentanoic acid <=> L-Isoleucine. L-Isoleucine + 2-Oxoglutarate <=> (S)-3-Methyl-2-oxopentanoic acid + L-Glutamate (R02199, EC 2.6.1.42). Catalysed by branched-chain amino acid aminotransferase: E4343_17055.

Histidine biosynthesis, PRPP => histidine (module M00026, complete in this genome)
1) 5-Phospho-alpha-D-ribose 1-diphosphate <=> 1-(5-Phospho-D-ribosyl)-ATP. 1-(5-Phospho-D-ribosyl)-ATP + Diphosphate <=> ATP + 5-Phospho-alpha-D-ribose 1-diphosphate (R01071, EC 2.4.2.17). Catalysed by ATP phosphoribosyltransferase: hisG (E4343_08050).
2) 1-(5-Phospho-D-ribosyl)-ATP <=> Phosphoribosyl-AMP. 1-(5-Phospho-D-ribosyl)-ATP + H2O <=> Phosphoribosyl-AMP + Diphosphate (R04035, EC 3.6.1.31). Catalysed by phosphoribosyl-AMP cyclohydrolase / phosphoribosyl-ATP pyrophosphohydrolase: E4343_08085.
3) Phosphoribosyl-AMP <=> 5-(5-Phospho-D-ribosylaminoformimino)-1-(5-phosphoribosyl)-imidazole-4-carboxamide. Phosphoribosyl-AMP + H2O <=> 5-(5-Phospho-D-ribosylaminoformimino)-1-(5-phosphoribosyl)-imidazole-4-carboxamide (R04037, EC 3.5.4.19). Catalysed by phosphoribosyl-AMP cyclohydrolase / phosphoribosyl-ATP pyrophosphohydrolase: E4343_08085.
4) 5-(5-Phospho-D-ribosylaminoformimino)-1-(5-phosphoribosyl)-imidazole-4-carboxamide <=> N-(5'-Phospho-D-1'-ribulosylformimino)-5-amino-1-(5''-phospho-D-ribosyl)-4-imidazolecarboxamide (R04640, EC 5.3.1.16). Catalysed by phosphoribosylformimino-5-aminoimidazole carboxamide ribotide isomerase: hisA (E4343_08075).
5) N-(5'-Phospho-D-1'-ribulosylformimino)-5-amino-1-(5''-phospho-D-ribosyl)-4-imidazolecarboxamide <=> D-erythro-1-(Imidazol-4-yl)glycerol 3-phosphate. N-(5'-Phospho-D-1'-ribulosylformimino)-5-amino-1-(5''-phospho-D-ribosyl)-4-imidazolecarboxamide + L-Glutamine <=> D-erythro-1-(Imidazol-4-yl)glycerol 3-phosphate + 1-(5'-Phosphoribosyl)-5-amino-4-imidazolecarboxamide + L-Glutamate (R04558, EC 4.3.2.10). Catalysed by imidazole glycerol-phosphate synthase subunit HisF: hisF (E4343_08080); imidazole glycerol-phosphate synthase subunit HisH: hisH (E4343_08070).
6) D-erythro-1-(Imidazol-4-yl)glycerol 3-phosphate <=> 3-(Imidazol-4-yl)-2-oxopropyl phosphate. D-erythro-1-(Imidazol-4-yl)glycerol 3-phosphate <=> 3-(Imidazol-4-yl)-2-oxopropyl phosphate + H2O (R03457, EC 4.2.1.19). Catalysed by imidazoleglycerol-phosphate dehydratase / histidinol-phosphatase: hisB (E4343_08065).
7) 3-(Imidazol-4-yl)-2-oxopropyl phosphate <=> L-Histidinol phosphate. L-Histidinol phosphate + 2-Oxoglutarate <=> 3-(Imidazol-4-yl)-2-oxopropyl phosphate + L-Glutamate (R03243, EC 2.6.1.9). Catalysed by histidinol-phosphate aminotransferase: hisC (E4343_08060).
8) L-Histidinol phosphate <=> L-Histidinol. L-Histidinol phosphate + H2O <=> L-Histidinol + Orthophosphate (R03013, EC 3.1.3.15). Catalysed by imidazoleglycerol-phosphate dehydratase / histidinol-phosphatase: hisB; histidinol-phosphatase: E4343_08005.
9) L-Histidinol <=> L-Histidinal. L-Histidinol + NAD+ <=> L-Histidinal + NADH + H+ (R03012, EC 1.1.1.23). Catalysed by histidinol dehydrogenase: hisD (E4343_08055).
10) L-Histidinal <=> L-Histidine. L-Histidinal + H2O + NAD+ <=> L-Histidine + NADH + H+ (R01163, EC 1.1.1.23). Catalysed by histidinol dehydrogenase: hisD.

Riboflavin biosynthesis, plants and bacteria, GTP => riboflavin/FMN/FAD (module M00125, complete in this genome)
1) GTP <=> 2,5-Diamino-6-(5-phospho-D-ribosylamino)pyrimidin-4(3H)-one. GTP + 4 H2O <=> Formate + 2,5-Diamino-6-(5-phospho-D-ribosylamino)pyrimidin-4(3H)-one + 2 Orthophosphate (R00425, EC 3.5.4.25). Catalysed by GTP cyclohydrolase II: ribA (E4343_02845).
2) 2,5-Diamino-6-(5-phospho-D-ribosylamino)pyrimidin-4(3H)-one <=> 5-Amino-6-(5'-phosphoribosylamino)uracil. 2,5-Diamino-6-(5-phospho-D-ribosylamino)pyrimidin-4(3H)-one + H2O <=> 5-Amino-6-(5'-phosphoribosylamino)uracil + Ammonia (R03459, EC 3.5.4.26). Catalysed by diaminohydroxyphosphoribosylaminopyrimidine deaminase / 5-amino-6-(5-phosphoribosylamino)uracil reductase: ribD (E4343_11100).
3) 5-Amino-6-(5'-phosphoribosylamino)uracil <=> 5-Amino-6-(5'-phospho-D-ribitylamino)uracil. 5-Amino-6-(5'-phospho-D-ribitylamino)uracil + NADP+ <=> 5-Amino-6-(5'-phosphoribosylamino)uracil + NADPH + H+ (R03458, EC 1.1.1.193). Catalysed by diaminohydroxyphosphoribosylaminopyrimidine deaminase / 5-amino-6-(5-phosphoribosylamino)uracil reductase: ribD.
4) 5-Amino-6-(5'-phospho-D-ribitylamino)uracil <=> 5-Amino-6-(1-D-ribitylamino)uracil. 5-Amino-6-(5'-phospho-D-ribitylamino)uracil + H2O <=> 5-Amino-6-(1-D-ribitylamino)uracil + Orthophosphate (R07280, EC 3.1.3.104). Catalysed by FMN hydrolase / 5-amino-6-(5-phospho-D-ribitylamino)uracil phosphatase: yigB (E4343_15345).
5) New starting compound: D-Ribulose 5-phosphate <=> L-3,4-Dihydroxybutan-2-one 4-phosphate. D-Ribulose 5-phosphate <=> L-3,4-Dihydroxybutan-2-one 4-phosphate + Formate (R07281, EC 4.1.99.12). Catalysed by 3,4-dihydroxy 2-butanone 4-phosphate synthase: ribB (E4343_19355).
6) 5-Amino-6-(1-D-ribitylamino)uracil + L-3,4-Dihydroxybutan-2-one 4-phosphate <=> 6,7-Dimethyl-8-(D-ribityl)lumazine. 5-Amino-6-(1-D-ribitylamino)uracil + L-3,4-Dihydroxybutan-2-one 4-phosphate <=> 6,7-Dimethyl-8-(D-ribityl)lumazine + 2 H2O + Orthophosphate (R04457, EC 2.5.1.78). Catalysed by 6,7-dimethyl-8-ribityllumazine synthase: ribE (E4343_11095).
7) 6,7-Dimethyl-8-(D-ribityl)lumazine <=> Riboflavin. 2 6,7-Dimethyl-8-(D-ribityl)lumazine <=> Riboflavin + 5-Amino-6-(1-D-ribitylamino)uracil (R00066, EC 2.5.1.9). Catalysed by riboflavin synthase: E4343_05235.
8) Riboflavin <=> FMN. ATP + Riboflavin <=> ADP + FMN (R00549, EC 2.7.1.26). Catalysed by riboflavin kinase / FMN adenylyltransferase: ribF (E4343_13130).
9) FMN <=> FAD. ATP + FMN <=> Diphosphate + FAD (R00161, EC 2.7.7.2). Catalysed by riboflavin kinase / FMN adenylyltransferase: ribF.

Menaquinone biosynthesis, chorismate (+ polyprenyl-PP) => menaquinol (module M00116, complete in this genome)
1) Chorismate <=> Isochorismate (R01717, EC 5.4.4.2). Catalysed by isochorismate synthase: E4343_23595; menaquinone-specific isochorismate synthase: menF (E4343_24345).
2) Isochorismate <=> 2-Succinyl-5-enolpyruvyl-6-hydroxy-3-cyclohexene-1-carboxylate. Isochorismate + 2-Oxoglutarate <=> 2-Succinyl-5-enolpyruvyl-6-hydroxy-3-cyclohexene-1-carboxylate + CO2 (R08165, EC 2.2.1.9). Catalysed by 2-succinyl-5-enolpyruvyl-6-hydroxy-3-cyclohexene-1-carboxylate synthase: menD (E4343_24350).
3) 2-Succinyl-5-enolpyruvyl-6-hydroxy-3-cyclohexene-1-carboxylate <=> (1R,6R)-6-Hydroxy-2-succinylcyclohexa-2,4-diene-1-carboxylate. 2-Succinyl-5-enolpyruvyl-6-hydroxy-3-cyclohexene-1-carboxylate <=> (1R,6R)-6-Hydroxy-2-succinylcyclohexa-2,4-diene-1-carboxylate + Pyruvate (R08166, EC 4.2.99.20). Catalysed by 2-succinyl-6-hydroxy-2,4-cyclohexadiene-1-carboxylate synthase: menH (E4343_24355).
4) (1R,6R)-6-Hydroxy-2-succinylcyclohexa-2,4-diene-1-carboxylate <=> 2-Succinylbenzoate. 2-Succinylbenzoate + H2O <=> (1R,6R)-6-Hydroxy-2-succinylcyclohexa-2,4-diene-1-carboxylate (R04031, EC 4.2.1.113). Catalysed by o-succinylbenzoate synthase: menC (E4343_24365).
5) 2-Succinylbenzoate <=> 2-Succinylbenzoyl-CoA. ATP + 2-Succinylbenzoate + CoA <=> AMP + Diphosphate + 2-Succinylbenzoyl-CoA (R04030, EC 6.2.1.26). Catalysed by o-succinylbenzoate---CoA ligase: menE (E4343_24370).
6) 2-Succinylbenzoyl-CoA <=> 1,4-Dihydroxy-2-naphthoyl-CoA. 2-Succinylbenzoyl-CoA <=> 1,4-Dihydroxy-2-naphthoyl-CoA + H2O (R07263, EC 4.1.3.36). Catalysed by naphthoate synthase: menB (E4343_24360).
7) 1,4-Dihydroxy-2-naphthoyl-CoA <=> 1,4-Dihydroxy-2-naphthoate. 1,4-Dihydroxy-2-naphthoyl-CoA + H2O <=> 1,4-Dihydroxy-2-naphthoate + CoA (R07262, EC 3.1.2.28). Catalysed by 1,4-dihydroxy-2-naphthoyl-CoA hydrolase: menI (E4343_05315).
8) 1,4-Dihydroxy-2-naphthoate + all-trans-Polyprenyl diphosphate <=> Demethylmenaquinol. all-trans-Polyprenyl diphosphate + 1,4-Dihydroxy-2-naphthoate <=> Demethylmenaquinol + Diphosphate + CO2 (R10757, EC 2.5.1.74). Catalysed by 1,4-dihydroxy-2-naphthoate polyprenyltransferase: E4343_16835.
9) Demethylmenaquinol <=> Menaquinol. Demethylmenaquinol + S-Adenosyl-L-methionine <=> Menaquinol + S-Adenosyl-L-homocysteine (R09736, EC 2.1.1.163). Catalysed by demethylmenaquinone methyltransferase / 2-methoxy-6-polyprenyl-1,4-benzoquinol methylase: ubiE (E4343_15020).

Ubiquinone biosynthesis, prokaryotes, chorismate (+ polyprenyl-PP) => ubiquinol (module M00117, complete in this genome)
1) Chorismate <=> 4-Hydroxybenzoate. 4-Hydroxybenzoate + Pyruvate <=> Chorismate (R01302, EC 4.1.3.40). Catalysed by chorismate lyase: ubiC (E4343_18465).
2) 4-Hydroxybenzoate + all-trans-Polyprenyl diphosphate <=> 4-Hydroxy-3-polyprenylbenzoate. all-trans-Polyprenyl diphosphate + 4-Hydroxybenzoate <=> 4-Hydroxy-3-polyprenylbenzoate + Diphosphate (R05000, EC 2.5.1.39). Catalysed by 4-hydroxybenzoate polyprenyltransferase: E4343_18470.
3) 4-Hydroxy-3-polyprenylbenzoate <=> 2-Polyprenylphenol. 2-Polyprenylphenol + CO2 <=> 4-Hydroxy-3-polyprenylbenzoate (R04985, EC 4.1.1.98). Catalysed by 4-hydroxy-3-polyprenylbenzoate decarboxylase: ubiD (E4343_14970); flavin prenyltransferase: E4343_24130.
4) 2-Polyprenylphenol <=> 2-Polyprenyl-6-hydroxyphenol. 2-Polyprenylphenol + NADPH + H+ + Oxygen <=> 2-Polyprenyl-6-hydroxyphenol + NADP+ + H2O (R08768, EC 1.14.13.240). Catalysed by 2-polyprenylphenol 6-hydroxylase: ubiI (E4343_20810).
5) 2-Polyprenyl-6-hydroxyphenol <=> 2-Polyprenyl-6-methoxyphenol. 2-Polyprenyl-6-hydroxyphenol + S-Adenosyl-L-methionine <=> 2-Polyprenyl-6-methoxyphenol + S-Adenosyl-L-homocysteine (R08769, EC 2.1.1.222). Catalysed by 2-polyprenyl-6-hydroxyphenyl methylase / 3-demethylubiquinone-9 3-methyltransferase: E4343_24415.
6) 2-Polyprenyl-6-methoxyphenol <=> 2-Methoxy-6-all-trans-polyprenyl-1,4-benzoquinol. 2-Polyprenyl-6-methoxyphenol + Oxygen <=> 2-Methoxy-6-all-trans-polyprenyl-1,4-benzoquinol + H2O (R12658, EC 1.14.13.-). Catalysed by 2-octaprenyl-6-methoxyphenol hydroxylase: ubiH (E4343_20805).
7) 2-Methoxy-6-all-trans-polyprenyl-1,4-benzoquinol <=> 5-Methoxy-2-methyl-3-(all-trans-polyprenyl)benzene-1,4-diol. S-Adenosyl-L-methionine + 2-Methoxy-6-all-trans-polyprenyl-1,4-benzoquinol <=> S-Adenosyl-L-homocysteine + 5-Methoxy-2-methyl-3-(all-trans-polyprenyl)benzene-1,4-diol (R09737, EC 2.1.1.201). Catalysed by demethylmenaquinone methyltransferase / 2-methoxy-6-polyprenyl-1,4-benzoquinol methylase: ubiE.
8) 5-Methoxy-2-methyl-3-(all-trans-polyprenyl)benzene-1,4-diol <=> 3-Demethylubiquinol. 5-Methoxy-2-methyl-3-(all-trans-polyprenyl)benzene-1,4-diol + Reduced acceptor + Oxygen <=> 3-Demethylubiquinol + Acceptor + H2O (R12067, EC 1.14.99.60). Catalysed by 3-demethoxyubiquinol 3-hydroxylase: ubiF (E4343_10190).
9) 3-Demethylubiquinol <=> Ubiquinol. S-Adenosyl-L-methionine + 3-Demethylubiquinol <=> S-Adenosyl-L-homocysteine + Ubiquinol (R12657, EC 2.1.1.64). Catalysed by 2-polyprenyl-6-hydroxyphenyl methylase / 3-demethylubiquinone-9 3-methyltransferase: E4343_24415.

C5 isoprenoid biosynthesis, non-mevalonate pathway (module M00096, complete in this genome)
1) D-Glyceraldehyde 3-phosphate + Pyruvate <=> 1-Deoxy-D-xylulose 5-phosphate. Pyruvate + D-Glyceraldehyde 3-phosphate <=> 1-Deoxy-D-xylulose 5-phosphate + CO2 (R05636, EC 2.2.1.7). Catalysed by 1-deoxy-D-xylulose-5-phosphate synthase: E4343_11070.
2) 1-Deoxy-D-xylulose 5-phosphate <=> 2-C-Methyl-D-erythritol 4-phosphate. 2-C-Methyl-D-erythritol 4-phosphate + NADP+ <=> 1-Deoxy-D-xylulose 5-phosphate + NADPH + H+ (R05688, EC 1.1.1.267). Catalysed by 1-deoxy-D-xylulose-5-phosphate reductoisomerase: ispC (E4343_21500).
3) 2-C-Methyl-D-erythritol 4-phosphate <=> 4-(Cytidine 5'-diphospho)-2-C-methyl-D-erythritol. 2-C-Methyl-D-erythritol 4-phosphate + CTP <=> 4-(Cytidine 5'-diphospho)-2-C-methyl-D-erythritol + Diphosphate (R05633, EC 2.7.7.60). Catalysed by 2-C-methyl-D-erythritol 4-phosphate cytidylyltransferase: ispD (E4343_12430).
4) 4-(Cytidine 5'-diphospho)-2-C-methyl-D-erythritol <=> 2-Phospho-4-(cytidine 5'-diphospho)-2-C-methyl-D-erythritol. 4-(Cytidine 5'-diphospho)-2-C-methyl-D-erythritol + ATP <=> 2-Phospho-4-(cytidine 5'-diphospho)-2-C-methyl-D-erythritol + ADP (R05634, EC 2.7.1.148). Catalysed by 4-diphosphocytidyl-2-C-methyl-D-erythritol kinase: ispE (E4343_06205).
5) 2-Phospho-4-(cytidine 5'-diphospho)-2-C-methyl-D-erythritol <=> 2-C-Methyl-D-erythritol 2,4-cyclodiphosphate. 2-Phospho-4-(cytidine 5'-diphospho)-2-C-methyl-D-erythritol <=> 2-C-Methyl-D-erythritol 2,4-cyclodiphosphate + CMP (R05637, EC 4.6.1.12). Catalysed by 2-C-methyl-D-erythritol 2,4-cyclodiphosphate synthase: ispF (E4343_12425).
6) 2-C-Methyl-D-erythritol 2,4-cyclodiphosphate <=> 1-Hydroxy-2-methyl-2-butenyl 4-diphosphate. 2-C-Methyl-D-erythritol 2,4-cyclodiphosphate + 2 Reduced ferredoxin <=> 1-Hydroxy-2-methyl-2-butenyl 4-diphosphate + H2O + 2 Oxidized ferredoxin (R08689, EC 1.17.7.1). Catalysed by (E)-4-hydroxy-3-methylbut-2-enyl-diphosphate synthase: ispG (E4343_22695). Alternatively: 1-Hydroxy-2-methyl-2-butenyl 4-diphosphate + H2O + Oxidized flavodoxin <=> 2-C-Methyl-D-erythritol 2,4-cyclodiphosphate + Reduced flavodoxin (R10859, EC 1.17.7.3). Catalysed by (E)-4-hydroxy-3-methylbut-2-enyl-diphosphate synthase: ispG.
7) 1-Hydroxy-2-methyl-2-butenyl 4-diphosphate <=> Isopentenyl diphosphate. 1-Hydroxy-2-methyl-2-butenyl 4-diphosphate + 2 Reduced ferredoxin + 2 H+ <=> Isopentenyl diphosphate + 2 Oxidized ferredoxin + H2O (R05884, EC 1.17.7.4). Catalysed by 4-hydroxy-3-methylbut-2-en-1-yl diphosphate reductase: ispH (E4343_13110).
8) Isopentenyl diphosphate <=> Dimethylallyl diphosphate (R01123, EC 5.3.3.2). Catalysed by isopentenyl-diphosphate Delta-isomerase: E4343_05175.

Siroheme biosynthesis, glutamyl-tRNA => siroheme (module M00846, complete in this genome)
1) L-Glutamyl-tRNA(Glu) <=> (S)-4-Amino-5-oxopentanoate. Reaction R04109 (hemA), as in step 2 of module M00121.
2) (S)-4-Amino-5-oxopentanoate <=> 5-Aminolevulinate. Reaction R02272 (hemL), as in step 3 of module M00121.
3) 5-Aminolevulinate <=> Porphobilinogen. Reaction R00036 (hemB), as in step 4 of module M00121.
4) Porphobilinogen <=> Hydroxymethylbilane. Reaction R00084 (hemC), as in step 5 of module M00121.
5) Hydroxymethylbilane <=> Uroporphyrinogen III. Reaction R03165 (hemD), as in step 6 of module M00121.
6) Uroporphyrinogen III <=> Precorrin 2. 2 S-Adenosyl-L-methionine + Uroporphyrinogen III <=> 2 S-Adenosyl-L-homocysteine + Precorrin 2 (R03194, EC 2.1.1.107). Catalysed by uroporphyrin-III C-methyltransferase / precorrin-2 dehydrogenase / sirohydrochlorin ferrochelatase: cobA (E4343_12475), cobA (E4343_17770); uroporphyrin-III C-methyltransferase: cobA (E4343_01520); uroporphyrin-III C-methyltransferase: hemX (E4343_15390).
7) Precorrin 2 <=> Sirohydrochlorin. Precorrin 2 + NAD+ <=> Sirohydrochlorin + NADH + H+ (R03947, EC 1.3.1.76). Catalysed by uroporphyrin-III C-methyltransferase / precorrin-2 dehydrogenase / sirohydrochlorin ferrochelatase: cobA.
8) Sirohydrochlorin <=> Siroheme. Siroheme + 2 H+ <=> Fe2+ + Sirohydrochlorin (R02864, EC 4.99.1.4). Catalysed by uroporphyrin-III C-methyltransferase / precorrin-2 dehydrogenase / sirohydrochlorin ferrochelatase: cobA.

Shikimate pathway, phosphoenolpyruvate + erythrose-4P => chorismate (module M00022, complete in this genome)
1) Phosphoenolpyruvate + D-Erythrose 4-phosphate <=> 2-Dehydro-3-deoxy-D-arabino-heptonate 7-phosphate. Phosphoenolpyruvate + D-Erythrose 4-phosphate + H2O <=> 2-Dehydro-3-deoxy-D-arabino-heptonate 7-phosphate + Orthophosphate (R01826, EC 2.5.1.54). Catalysed by 3-deoxy-7-phosphoheptulonate synthase: E4343_05350, aroG (E4343_09795), E4343_12135.
2) 2-Dehydro-3-deoxy-D-arabino-heptonate 7-phosphate <=> 3-Dehydroquinate. 2-Dehydro-3-deoxy-D-arabino-heptonate 7-phosphate <=> 3-Dehydroquinate + Orthophosphate (R03083, EC 4.2.3.4). Catalysed by 3-dehydroquinate synthase: aroB (E4343_17740).
3) 3-Dehydroquinate <=> 3-Dehydroshikimate. 3-Dehydroquinate <=> 3-Dehydroshikimate + H2O (R03084, EC 4.2.1.10). Catalysed by 3-dehydroquinate dehydratase II: aroQ (E4343_05735), aroQ (E4343_18700).
4) 3-Dehydroshikimate <=> Shikimate. Shikimate + NADP+ <=> 3-Dehydroshikimate + NADPH + H+ (R02413, EC 1.1.1.25). Catalysed by shikimate dehydrogenase: aroE (E4343_18225).
5) Shikimate <=> Shikimate 3-phosphate. ATP + Shikimate <=> ADP + Shikimate 3-phosphate (R02412, EC 2.7.1.71). Catalysed by shikimate kinase: aroL (E4343_11370), aroK (E4343_17735).
6) Shikimate 3-phosphate <=> 5-O-(1-Carboxyvinyl)-3-phosphoshikimate. Phosphoenolpyruvate + Shikimate 3-phosphate <=> Orthophosphate + 5-O-(1-Carboxyvinyl)-3-phosphoshikimate (R03460, EC 2.5.1.19). Catalysed by 3-phosphoshikimate 1-carboxyvinyltransferase: aroA (E4343_07600).
7) 5-O-(1-Carboxyvinyl)-3-phosphoshikimate <=> Chorismate. 5-O-(1-Carboxyvinyl)-3-phosphoshikimate <=> Chorismate + Orthophosphate (R01714, EC 4.2.3.5). Catalysed by chorismate synthase: aroC (E4343_23885).

Glyoxylate cycle (module M00012, complete in this genome)
1) Acetyl-CoA + Oxaloacetate <=> Citrate. Citrate + CoA <=> Acetyl-CoA + H2O + Oxaloacetate (R00351, EC 2.3.3.1). Catalysed by citrate synthase: E4343_09950.
2) Citrate <=> cis-Aconitate. Citrate <=> cis-Aconitate + H2O (R01325, EC 4.2.1.3). Catalysed by aconitate hydratase: acnA (E4343_02840); aconitate hydratase 2 / 2-methylisocitrate dehydratase: acnB (E4343_20335).
3) cis-Aconitate <=> Isocitrate. Isocitrate <=> cis-Aconitate + H2O (R01900, EC 4.2.1.3). Catalysed by aconitate hydratase: acnA; aconitate hydratase 2 / 2-methylisocitrate dehydratase: acnB.
4) Isocitrate <=> Glyoxylate. Isocitrate <=> Succinate + Glyoxylate (R00479, EC 4.1.3.1). Catalysed by isocitrate/methylisocitrate lyase: aceA (E4343_18275).
5) Acetyl-CoA + Glyoxylate <=> (S)-Malate. (S)-Malate + CoA <=> Acetyl-CoA + H2O + Glyoxylate (R00472, EC 2.3.3.9). Catalysed by malate synthase: aceB (E4343_18270).
6) (S)-Malate <=> Oxaloacetate. (S)-Malate + NAD+ <=> Oxaloacetate + NADH + H+ (R00342, EC 1.1.1.37). Catalysed by malate dehydrogenase: mdh (E4343_14315).

Threonine biosynthesis, aspartate => homoserine => threonine (module M00018, complete in this genome)
1) L-Aspartate <=> 4-Phospho-L-aspartate. ATP + L-Aspartate <=> ADP + 4-Phospho-L-aspartate (R00480, EC 2.7.2.4). Catalysed by aspartate kinase: lysC (E4343_18390); bifunctional aspartokinase / homoserine dehydrogenase 1: thrA (E4343_13215); bifunctional aspartokinase / homoserine dehydrogenase 2: E4343_16880.
2) 4-Phospho-L-aspartate <=> L-Aspartate 4-semialdehyde. L-Aspartate 4-semialdehyde + Orthophosphate + NADP+ <=> 4-Phospho-L-aspartate + NADPH + H+ (R02291, EC 1.2.1.11). Catalysed by aspartate-semialdehyde dehydrogenase: asd (E4343_17515).
3) L-Aspartate 4-semialdehyde <=> L-Homoserine. L-Homoserine + NAD+ <=> L-Aspartate 4-semialdehyde + NADH + H+ (R01773, EC 1.1.1.3). Catalysed by bifunctional aspartokinase / homoserine dehydrogenase 1: thrA; bifunctional aspartokinase / homoserine dehydrogenase 2: E4343_16880. Alternatively: L-Homoserine + NADP+ <=> L-Aspartate 4-semialdehyde + NADPH + H+ (R01775, EC 1.1.1.3). Catalysed by bifunctional aspartokinase / homoserine dehydrogenase 1: thrA; bifunctional aspartokinase / homoserine dehydrogenase 2: E4343_16880.
4) L-Homoserine <=> O-Phospho-L-homoserine. ATP + L-Homoserine <=> ADP + O-Phospho-L-homoserine (R01771, EC 2.7.1.39). Catalysed by homoserine kinase: thrB (E4343_13210).
5) O-Phospho-L-homoserine <=> L-Threonine. O-Phospho-L-homoserine + H2O <=> L-Threonine + Orthophosphate (R01466, EC 4.2.3.1). Catalysed by threonine synthase: thrC (E4343_13205).

Pantothenate biosynthesis, valine/L-aspartate => pantothenate (module M00119, complete in this genome)
1) L-Valine <=> 3-Methyl-2-oxobutanoic acid. Reaction R01214 (E4343_17055), as in step 5 of module M00019.
2) 3-Methyl-2-oxobutanoic acid <=> 2-Dehydropantoate. 5,10-Methylenetetrahydrofolate + 3-Methyl-2-oxobutanoic acid + H2O <=> Tetrahydrofolate + 2-Dehydropantoate (R01226, EC 2.1.2.11). Catalysed by 3-methyl-2-oxobutanoate hydroxymethyltransferase: panB (E4343_20420).
3) 2-Dehydropantoate <=> (R)-Pantoate. (R)-Pantoate + NADP+ <=> 2-Dehydropantoate + NADPH + H+ (R02472, EC 1.1.1.169). Catalysed by 2-dehydropantoate 2-reductase: E4343_00125, panE (E4343_11045).
4) New starting compound: L-Aspartate <=> beta-Alanine. L-Aspartate <=> beta-Alanine + CO2 (R00489, EC 4.1.1.11). Catalysed by aspartate 1-decarboxylase: panD (E4343_20410).
5) (R)-Pantoate + beta-Alanine <=> Pantothenate. ATP + (R)-Pantoate + beta-Alanine <=> AMP + Diphosphate + Pantothenate (R02473, EC 6.3.2.1). Catalysed by pantoate--beta-alanine ligase: panC (E4343_20415).

Leucine biosynthesis, 2-oxoisovalerate => 2-oxoisocaproate (module M00432, complete in this genome)
1) 3-Methyl-2-oxobutanoic acid + Acetyl-CoA <=> alpha-Isopropylmalate. alpha-Isopropylmalate + CoA <=> Acetyl-CoA + 3-Methyl-2-oxobutanoic acid + H2O (R01213, EC 2.3.3.13). Catalysed by 2-isopropylmalate synthase: leuA (E4343_06785), leuA (E4343_12880).
2) alpha-Isopropylmalate <=> (2R,3S)-3-Isopropylmalate. alpha-Isopropylmalate <=> 2-Isopropylmaleate + H2O (R03968, EC 4.2.1.33). Catalysed by 3-isopropylmalate/(R)-2-methylmalate dehydratase large subunit: leuC (E4343_12890); 3-isopropylmalate/(R)-2-methylmalate dehydratase small subunit: leuD (E4343_12895). Then: (2R,3S)-3-Isopropylmalate <=> 2-Isopropylmaleate + H2O (R04001, EC 4.2.1.33). Catalysed by 3-isopropylmalate/(R)-2-methylmalate dehydratase large subunit: leuC; 3-isopropylmalate/(R)-2-methylmalate dehydratase small subunit: leuD.
3) (2R,3S)-3-Isopropylmalate => 4-Methyl-2-oxopentanoate. (2R,3S)-3-Isopropylmalate + NAD+ <=> (2S)-2-Isopropyl-3-oxosuccinate + NADH + H+ (R04426, EC 1.1.1.85). Catalysed by 3-isopropylmalate dehydrogenase: leuB (E4343_12885). Then: 4-Methyl-2-oxopentanoate + CO2 <=> (2S)-2-Isopropyl-3-oxosuccinate (R01652). Non-enzymatic.

Aerobactin biosynthesis, lysine => aerobactin (module M00918, complete in this genome)
1) L-Lysine <=> N6-Hydroxy-L-lysine. L-Lysine + Oxygen + NADPH + H+ <=> N6-Hydroxy-L-lysine + NADP+ + H2O (R00448, EC 1.14.13.59). Catalysed by lysine N6-hydroxylase: E4343_03620, E4343_11905, E4343_16150.
2) N6-Hydroxy-L-lysine <=> N6-Acetyl-N6-hydroxy-L-lysine. Acetyl-CoA + N6-Hydroxy-L-lysine <=> CoA + N6-Acetyl-N6-hydroxy-L-lysine (R03168, EC 2.3.1.102). Catalysed by acetyl CoA:N6-hydroxylysine acetyl transferase: E4343_11895.
3) N6-Acetyl-N6-hydroxy-L-lysine + Citrate <=> N2-Citryl-N6-acetyl-N6-hydroxy-L-lysine. Citrate + N6-Acetyl-N6-hydroxy-L-lysine + ATP <=> N2-Citryl-N6-acetyl-N6-hydroxy-L-lysine + AMP + Diphosphate (R10090, EC 6.3.2.38). Catalysed by N2-citryl-N6-acetyl-N6-hydroxylysine synthase: E4343_11890.
4) N2-Citryl-N6-acetyl-N6-hydroxy-L-lysine <=> Aerobactin. N2-Citryl-N6-acetyl-N6-hydroxy-L-lysine + N6-Acetyl-N6-hydroxy-L-lysine + ATP <=> Aerobactin + AMP + Diphosphate (R10091, EC 6.3.2.39). Catalysed by aerobactin synthase: E4343_11900.

Phenylalanine biosynthesis, chorismate => phenylpyruvate => phenylalanine (module M00024, complete in this genome)
1) Chorismate <=> Prephenate (R01715, EC 5.4.99.5). Catalysed by chorismate mutase: E4343_05835; chorismate mutase / prephenate dehydratase: pheA (E4343_12125); chorismate mutase / prephenate dehydrogenase: tyrA (E4343_12130).
2) Prephenate <=> Phenylpyruvate. Prephenate <=> Phenylpyruvate + H2O + CO2 (R01373, EC 4.2.1.51, 4.2.1.91). Catalysed by cyclohexadienyl dehydratase: E4343_18550; chorismate mutase / prephenate dehydratase: pheA.
3) Phenylpyruvate <=> L-Phenylalanine. L-Phenylalanine + 2-Oxoglutarate <=> Phenylpyruvate + L-Glutamate (R00694, EC 2.6.1.1, 2.6.1.57, 2.6.1.9). Catalysed by aspartate aminotransferase: E4343_07490; histidinol-phosphate aminotransferase: hisC; aromatic-amino-acid transaminase: E4343_00580, E4343_18560.

Cysteine biosynthesis, serine => cysteine (module M00021, complete in this genome)
1) L-Serine <=> O-Acetyl-L-serine. L-Serine + Acetyl-CoA <=> O-Acetyl-L-serine + CoA (R00586, EC 2.3.1.30). Catalysed by serine O-acetyltransferase: E4343_03750, cysE (E4343_16735).
2) O-Acetyl-L-serine + Hydrogen sulfide <=> L-Cysteine. O-Acetyl-L-serine + Hydrogen sulfide <=> L-Cysteine + Acetate (R00897, EC 2.5.1.47). Catalysed by cysteine synthase: E4343_10925, cysK (E4343_23465).

C10-C20 isoprenoid biosynthesis, bacteria (module M00364, complete in this genome)
1) Dimethylallyl diphosphate + Isopentenyl diphosphate <=> Geranyl diphosphate. Dimethylallyl diphosphate + Isopentenyl diphosphate <=> Diphosphate + Geranyl diphosphate (R01658, EC 2.5.1.1). Catalysed by farnesyl diphosphate synthase: ispA (E4343_11065).
2) Geranyl diphosphate + Isopentenyl diphosphate <=> trans,trans-Farnesyl diphosphate. Geranyl diphosphate + Isopentenyl diphosphate <=> Diphosphate + trans,trans-Farnesyl diphosphate (R02003, EC 2.5.1.10). Catalysed by farnesyl diphosphate synthase: ispA.
3) trans,trans-Farnesyl diphosphate + Isopentenyl diphosphate <=> Geranylgeranyl diphosphate. Reaction R02061.

Ubiquinone biosynthesis, O2-independent, prokaryotes, chorismate (+ polyprenyl-PP) => ubiquinol (module M00989, partly present)
1) Chorismate <=> 4-Hydroxybenzoate. Reaction R01302 (ubiC), as in step 1 of module M00117.
2) 4-Hydroxybenzoate + all-trans-Polyprenyl diphosphate <=> 4-Hydroxy-3-polyprenylbenzoate. Reaction R05000 (E4343_18470), as in step 2 of module M00117.
